Galactose Degradation/Leloir Pathway (SMP0429845)

Organism: Escherichia albertii TW07627
Category: Metabolite Pathway / Metabolic
Propagated by homology from SMP0000903

Description
The degradation of galactose, also known as Leloir pathway, requires 3 main enzymes once Beta-D-galactose has been converted to galactose through an Aldose-1-epimerase. These are: galactokinase , galactose-1-phosphate uridylyltransferase and UDP-glucose 4-epimerase. Beta-D-galactose can be uptaken from the environment through a galactose proton symporter. It can also be produced by lactose degradation involving a lactose permease to uptake lactose from the environment and a beta-galactosidase to turn lactose into Beta-D-galactose. Galactose is degraded through the following process: Beta-D-galactose is introduced into the cytoplasm through a galactose proton symporter, or it can be synthesized from an alpha lactose that is introduced into the cytoplasm through a lactose permease. Alpha lactose interacts with water through a beta-galactosidase resulting in a beta-D-glucose and beta-D-galactose. Beta-D-galactose is isomerized into D-galactose. D-Galactose undergoes phosphorylation through a galactokinase, hence producing galactose 1 phosphate. On the other side of the pathway, a gluose-1-phosphate (product of the interaction of alpha-D-glucose 6-phosphate with a phosphoglucomutase resulting in a alpha-D-glucose-1-phosphate, an isomer of Glucose 1-phosphate, or an isomer of Beta-D-glucose 1-phosphate) interacts with UTP and a hydrogen ion in order to produce a uridine diphosphate glucose. This is followed by the interaction of galactose-1-phosphate with an established amount of uridine diphosphate glucose through a galactose-1-phosphate uridylyltransferase, which in turn output a glucose-1-phosphate and a uridine diphosphate galactose. The glucose -1-phosphate is transformed into a uridine diphosphate glucose through UTP--glucose-1-phosphate uridylyltransferase. The product, uridine diphosphate glucose, can undergo a reversible reaction in which it can be turned into uridine diphosphategalactose through an UDP-glucose 4-epimerase, and so the cycle can keep going as long as more lactose or galactose is imported into the cell.